Cysteine and methionine metabolism - Pseudomonas sp. HN11
KEGG pathway pshn00270
Organism: Pseudomonas sp. HN11 (Prokaryotes > Bacteria > other Gammaproteobacteria > Pseudomonas)
Genes are placed on KEGG's reference pathway by orthology. The organism may not use every step.
Only part of this genome's gene assignments is listed here.
Class: Metabolism > Amino acid metabolism

Cysteine and methionine are sulfur-containing amino acids. Cysteine is synthesized from serine through different pathways in different organism groups. In bacteria and plants, cysteine is converted from serine (via acetylserine) by transfer of hydrogen sulfide. In animals, methionine-derived homocysteine is used as sulfur source and its condensation product with serine (cystathionine) is converted to cysteine. Cysteine is metabolized to pyruvate in multiple routes. Methionine is an essential amino acid, which animals cannot synthesize. In bacteria and plants, methionine is synthesized from aspartate. S-Adenosylmethionine (SAM), synthesized from methionine and ATP, is a methyl group donor in many important transfer reactions including DNA methylation for regulation of gene expression. SAM may also be used to regenerate methionine in the methionine salvage pathway.

## Methionine degradation (module M00035, partly present)
Step 1: L-Methionine => S-Adenosyl-L-methionine. Orthophosphate + Diphosphate + S-Adenosyl-L-methionine <=> ATP + L-Methionine + H2O (R00177, EC 2.5.1.6). Catalysed by S-adenosylmethionine synthetase: metK (LVW35_26660).
Step 2: S-Adenosyl-L-methionine => S-Adenosyl-L-homocysteine. Reaction R04858.
Step 3: S-Adenosyl-L-homocysteine => L-Homocysteine. S-Adenosyl-L-homocysteine + H2O <=> Adenosine + L-Homocysteine (R00192, EC 3.13.2.1). Catalysed by adenosylhomocysteinase: ahcY (LVW35_26715).
Step 4: L-Serine + L-Homocysteine => L-Cystathionine. Reaction R01290.

## Further reactions
* S-Methyl-5-thio-D-ribose 1-phosphate <=> S-Methyl-5-thio-D-ribulose 1-phosphate (R04420, EC 5.3.1.23). Catalysed by methylthioribose-1-phosphate isomerase: mtnA (LVW35_07945).
* 4-Phospho-L-aspartate => L-Aspartate 4-semialdehyde. L-Aspartate 4-semialdehyde + Orthophosphate + NADP+ <=> 4-Phospho-L-aspartate + NADPH + H+ (R02291, EC 1.2.1.11). Catalysed by aspartate-semialdehyde dehydrogenase: asd (LVW35_19025).
* L-Serine <=> O-Acetyl-L-serine. L-Serine + Acetyl-CoA <=> O-Acetyl-L-serine + CoA (R00586, EC 2.3.1.30). Catalysed by serine O-acetyltransferase: cysE (LVW35_23650).
* (S)-2-Aminobutanoate => gamma-L-Glutamyl-L-2-aminobutyrate. ATP + L-Glutamate + (S)-2-Aminobutanoate <=> ADP + Orthophosphate + gamma-L-Glutamyl-L-2-aminobutyrate (R10993, EC 6.3.2.2). Catalysed by glutamate---cysteine ligase: gshA (LVW35_01150).
* O-Phospho-L-serine <=> 3-Phosphonooxypyruvate. O-Phospho-L-serine + 2-Oxoglutarate <=> 3-Phosphonooxypyruvate + L-Glutamate (R04173, EC 2.6.1.52). Catalysed by phosphoserine aminotransferase: serC (LVW35_07955).
* O-Acetyl-L-serine => S-Sulfo-L-cysteine. O-Acetyl-L-serine + Thiosulfate <=> S-Sulfo-L-cysteine + Acetate (R03132, EC 2.5.1.144). Catalysed by S-sulfo-L-cysteine synthase (O-acetyl-L-serine-dependent): cysM (LVW35_20785).
